Cardiolipin Biosynthesis CL(i-13:0/a-15:0/i-13:0/a-15:0) (SMP0055714, PW056631)

Organism: Homo sapiens
Category: Disease

Description
Cardiolipin (CL) is an important component of the inner mitochondrial membrane where it constitutes about 20% of the total lipid composition. It is essential for the optimal function of numerous enzymes that are involved in mitochondrial energy metabolism. (Wikipedia) Cardiolipin biosynthesis occurs mainly in the mitochondria, but there also exists an alternative synthesis route for CDP-diacylglycerol that takes place in the endoplasmic reticulum. This second route may supplement this pathway. All membrane-localized enzymes are coloured dark green in the image. First, dihydroxyacetone phosphate (or glycerone phosphate) from glycolysis is used by the cytosolic enzyme glycerol-3-phosphate dehydrogenase [NAD(+)] to synthesize sn-glycerol 3-phosphate. Second, the mitochondrial outer membrane enzyme glycerol-3-phosphate acyltransferase esterifies an acyl-group to the sn-1 position of sn-glycerol 3-phosphate to form 1-acyl-sn-glycerol 3-phosphate (lysophosphatidic acid or LPA). Third, the enzyme 1-acyl-sn-glycerol-3-phosphate acyltransferase converts LPA into phosphatidic acid (PA or 1,2-diacyl-sn-glycerol 3-phosphate) by esterifying an acyl-group to the sn-2 position of the glycerol backbone. PA is then transferred to the inner mitochondrial membrane to continue cardiolipin synthesis. Fourth, magnesium-dependent phosphatidate cytidylyltransferase catalyzes the conversion of PA into CDP-diacylglycerol. Fifth, CDP-diacylglycerol--glycerol-3-phosphate 3-phosphatidyltransferase synthesizes phosphatidylglycerophosphate (PGP). Sixth, phosphatidylglycerophosphatase and protein-tyrosine phosphatase dephosphorylates PGP to form phosphatidylglycerol (PG). Last, cardiolipin synthase catalyzes the synthesis of cardiolipin by transferring a phosphatidyl group from a second CDP-diacylglycerol to PG. It requires a divalent metal cation cofactor. Newly synthesized cardiolipins undergo remodeling, a process carried out by the enzyme tafazzin. A mutated tafazzin gene disrupts this post-synthetic remodeling and causes Barth syndrome (BTHS), an X-linked human disease (PMID: 16973164). BTHS patients seem to lack acyl specificity and consequently, many potential cardiolipin species can exist (PMID: 16226238).

Proteins
Phosphatidate cytidylyltransferase 2 (CDS2, O95674); Cardiolipin synthase (CRLS1, Q9UJA2); CDP-diacylglycerol--glycerol-3-phosphate 3-phosphatidyltransferase, mitochondrial (PGS1, Q32NB8); Glycerol-3-phosphate acyltransferase 1, mitochondrial (GPAM, Q9HCL2); Glycerol-3-phosphate dehydrogenase [NAD(+)], cytoplasmic (GPD1, P21695); Phosphatidylglycerophosphatase and protein-tyrosine phosphatase 1 (PTPMT1, Q8WUK0); 1-acyl-sn-glycerol-3-phosphate acyltransferase epsilon (AGPAT5, Q9NUQ2)

Metabolites
Anteisopentadecanoyl-CoA; CDP-DG(i-13:0/a-15:0); CL(i-13:0/a-15:0/i-13:0/a-15:0); Coenzyme A; Cytidine monophosphate; Cytidine triphosphate; Dihydroxyacetone phosphate; Glycerol 3-phosphate; Hydrogen Ion; Isotridecanoyl-CoA; LPA(i-13:0/0:0); NAD; NADH; PA(i-13:0/a-15:0); PG(i-13:0/a-15:0); PGP(i-13:0/a-15:0); Phosphate; Pyrophosphate; Water

Reactions and transport
1. NADH + Dihydroxyacetone phosphate + Hydrogen Ion => NAD + Glycerol 3-phosphate; catalyst: Glycerol-3-phosphate dehydrogenase [NAD(+)], cytoplasmic (GPD1)
2. Isotridecanoyl-CoA + Glycerol 3-phosphate => Coenzyme A + LPA(i-13:0/0:0); catalyst: Glycerol-3-phosphate acyltransferase 1, mitochondrial (GPAM)
3. LPA(i-13:0/0:0) + Anteisopentadecanoyl-CoA => Coenzyme A + PA(i-13:0/a-15:0); catalyst: 1-acyl-sn-glycerol-3-phosphate acyltransferase epsilon (AGPAT5)
4. Cytidine triphosphate + PA(i-13:0/a-15:0) => CDP-DG(i-13:0/a-15:0) + Pyrophosphate; catalyst: Phosphatidate cytidylyltransferase 2 (CDS2); EC 2.7.7.41
5. CDP-DG(i-13:0/a-15:0) + Glycerol 3-phosphate => PGP(i-13:0/a-15:0) + Cytidine monophosphate; catalyst: CDP-diacylglycerol--glycerol-3-phosphate 3-phosphatidyltransferase, mitochondrial (PGS1); EC 2.7.8.5
6. PGP(i-13:0/a-15:0) + Water => PG(i-13:0/a-15:0) + Phosphate; catalyst: Phosphatidylglycerophosphatase and protein-tyrosine phosphatase 1 (PTPMT1)
7. PG(i-13:0/a-15:0) + CDP-DG(i-13:0/a-15:0) => Cytidine monophosphate + CL(i-13:0/a-15:0/i-13:0/a-15:0); catalyst: Cardiolipin synthase (CRLS1)

Linked pathways
Glycolysis via Dihydroxyacetone phosphate

References
PMID 16678169, PMID 21173190, PMID 22409430, PMID 18238778, PMID 16460752, PMID 24549054, PMID 7772607, PMID 14702039, PMID 17974005